A KEGG organism pathway
Organism: Pseudonocardia sp. EC080610-09 (Prokaryotes > Bacteria > Actinomycetota > Pseudonocardia)
Derived from the reference map by orthology, which does not show that the pathway is active here.

Reaction sequence 1 (genes listed for only part of it)
(1) Phosphoenolpyruvate + D-Erythrose 4-phosphate => 2-Dehydro-3-deoxy-D-arabino-heptonate 7-phosphate. Phosphoenolpyruvate + D-Erythrose 4-phosphate + H2O <=> 2-Dehydro-3-deoxy-D-arabino-heptonate 7-phosphate + Orthophosphate (R01826, EC 2.5.1.54). Catalysed by 3-deoxy-7-phosphoheptulonate synthase: AD006_01380, AD006_23355.
(2) 2-Dehydro-3-deoxy-D-arabino-heptonate 7-phosphate => 3-Dehydroquinate. 2-Dehydro-3-deoxy-D-arabino-heptonate 7-phosphate <=> 3-Dehydroquinate + Orthophosphate (R03083, EC 4.2.3.4). Catalysed by 3-dehydroquinate synthase: AD006_16740.
(3) 3-Dehydroquinate <=> 3-Dehydroshikimate. 3-Dehydroquinate <=> 3-Dehydroshikimate + H2O (R03084, EC 4.2.1.10). Catalysed by 3-dehydroquinate dehydratase II: AD006_06770, AD006_31355.
(4) 3-Dehydroshikimate <=> Shikimate. Reaction R02413. No gene is listed for this step.
(5) Shikimate => Shikimate 3-phosphate. ATP + Shikimate <=> ADP + Shikimate 3-phosphate (R02412, EC 2.7.1.71). Catalysed by shikimate kinase: AD006_16735.
(6) Shikimate 3-phosphate <=> 5-O-(1-Carboxyvinyl)-3-phosphoshikimate. Phosphoenolpyruvate + Shikimate 3-phosphate <=> Orthophosphate + 5-O-(1-Carboxyvinyl)-3-phosphoshikimate (R03460, EC 2.5.1.19). Catalysed by 3-phosphoshikimate 1-carboxyvinyltransferase: AD006_10535.
(7) 5-O-(1-Carboxyvinyl)-3-phosphoshikimate => Chorismate. 5-O-(1-Carboxyvinyl)-3-phosphoshikimate <=> Chorismate + Orthophosphate (R01714, EC 4.2.3.5). Catalysed by chorismate synthase: AD006_16730.

Reaction sequence 2
(1) Chorismate => Anthranilate. Chorismate + Ammonia <=> Anthranilate + Pyruvate + H2O (R00985, EC 4.1.3.27). Catalysed by anthranilate synthase component I: AD006_22930. Alternatively: Chorismate + L-Glutamine <=> Anthranilate + Pyruvate + L-Glutamate (R00986, EC 4.1.3.27). Catalysed by anthranilate synthase component I: AD006_22930.
(2) Anthranilate <=> N-(5-Phospho-D-ribosyl)anthranilate. N-(5-Phospho-D-ribosyl)anthranilate + Diphosphate <=> Anthranilate + 5-Phospho-alpha-D-ribose 1-diphosphate (R01073, EC 2.4.2.18). Catalysed by anthranilate phosphoribosyltransferase: AD006_14805.
(3) N-(5-Phospho-D-ribosyl)anthranilate <=> 1-(2-Carboxyphenylamino)-1-deoxy-D-ribulose 5-phosphate (R03509, EC 5.3.1.24). Catalysed by phosphoribosylanthranilate isomerase: AD006_12800; phosphoribosyl isomerase A: AD006_22960.
(4) 1-(2-Carboxyphenylamino)-1-deoxy-D-ribulose 5-phosphate <=> Indoleglycerol phosphate. 1-(2-Carboxyphenylamino)-1-deoxy-D-ribulose 5-phosphate <=> Indoleglycerol phosphate + CO2 + H2O (R03508, EC 4.1.1.48). Catalysed by indole-3-glycerol phosphate synthase: AD006_22920.
(5) Indoleglycerol phosphate <=> L-Tryptophan. L-Serine + Indoleglycerol phosphate <=> L-Tryptophan + D-Glyceraldehyde 3-phosphate + H2O (R02722, EC 4.2.1.20). Catalysed by tryptophan synthase alpha chain: AD006_04230; tryptophan synthase beta chain: AD006_04235; tryptophan synthase beta chain: AD006_16975.

Reaction sequence 3
(1) Chorismate <=> Prephenate (R01715, EC 5.4.99.5). Catalysed by chorismate mutase: AD006_09825, AD006_28015; chorismate mutase: AD006_21360.
(2) Prephenate => Phenylpyruvate. Prephenate <=> Phenylpyruvate + H2O + CO2 (R01373, EC 4.2.1.51, 4.2.1.91). Catalysed by cyclohexadienyl dehydratase: AD006_18580; prephenate dehydratase: AD006_05025.
(3) Phenylpyruvate <=> L-Phenylalanine. L-Phenylalanine + 2-Oxoglutarate <=> Phenylpyruvate + L-Glutamate (R00694, EC 2.6.1.9). Catalysed by histidinol-phosphate aminotransferase: AD006_22510, AD006_04595, AD006_23030.

Reaction sequence 4
(1) Chorismate <=> Prephenate. Reaction R01715 (AD006_09825, AD006_28015, AD006_21360), as in step 1 of reaction sequence 3.
(2) Prephenate <=> 3-(4-Hydroxyphenyl)pyruvate. Prephenate + NAD+ <=> 3-(4-Hydroxyphenyl)pyruvate + CO2 + NADH + H+ (R01728, EC 1.3.1.12). Catalysed by prephenate dehydrogenase: AD006_04005.
(3) 3-(4-Hydroxyphenyl)pyruvate <=> L-Tyrosine. L-Tyrosine + 2-Oxoglutarate <=> 3-(4-Hydroxyphenyl)pyruvate + L-Glutamate (R00734, EC 2.6.1.9). Catalysed by histidinol-phosphate aminotransferase: AD006_22510, AD006_04595, AD006_23030.

Further reactions
  L-Arogenate => L-Phenylalanine. L-Arogenate <=> L-Phenylalanine + H2O + CO2 (R00691, EC 4.2.1.51, 4.2.1.91). Catalysed by cyclohexadienyl dehydratase: AD006_18580; prephenate dehydratase: AD006_05025.
  3-Dehydroshikimate => 3,4-Dihydroxybenzoate. 3-Dehydroshikimate <=> 3,4-Dihydroxybenzoate + H2O (R01627, EC 4.2.1.118). Catalysed by 3-dehydroshikimate dehydratase: AD006_19965.
  Shikimate <=> 3-Dehydroshikimate. Shikimate + NAD+ <=> 3-Dehydroshikimate + NADH + H+ (R06847, EC 1.1.1.24). Catalysed by quinate/shikimate dehydrogenase (NAD+): AD006_19960.
  Indoleglycerol phosphate <=> Indole. Indoleglycerol phosphate <=> Indole + D-Glyceraldehyde 3-phosphate (R02340, EC 4.2.1.20). Catalysed by tryptophan synthase alpha chain: AD006_04230; tryptophan synthase beta chain: AD006_04235; tryptophan synthase beta chain: AD006_16975.
  Indole => L-Tryptophan. L-Serine + Indole <=> L-Tryptophan + H2O (R00674, EC 4.2.1.20). Catalysed by tryptophan synthase alpha chain: AD006_04230; tryptophan synthase beta chain: AD006_04235; tryptophan synthase beta chain: AD006_16975.
  Quinate <=> 3-Dehydroquinate. Quinate + NAD+ <=> 3-Dehydroquinate + NADH + H+ (R01872, EC 1.1.1.24). Catalysed by quinate/shikimate dehydrogenase (NAD+): AD006_19960.

Name of this pathway: Phenylalanine, tyrosine and tryptophan biosynthesis - Pseudonocardia sp. EC080610-09
KEGG pathway pseq00400
Class: Metabolism > Amino acid metabolism
